Path2Models BMID000000140505: Lysine biosynthesis
Organism: Escherichia coli (strain B / REL606)
15 reactions and 27 genes.
The model assigns no subsystems; reactions are grouped by the KEGG pathway of their KEGG reaction, so a group may be only a fragment of its pathway. Arrows are two-way because the pipeline did not curate directions.

- ATP + L-aspartate(1-) ⇌ 4-phosphonato-L-aspartic acid(2-) + ADP in the intracellular. ATP:L-aspartate 4-phosphotransferase (EC 2.7.2.4), encoded by ECB_00002 or ECB_03826 or ECB_03896 or MetaCyc_GCQD_181_MONOMER or MetaCyc_GCQD_4075_MONOMER or MetaCyc_GCQD_4157_MONOMER.
- H(+) + 4-phosphonato-L-aspartic acid(2-) + NADPH ⇌ L-aspartate 4-semialdehyde + NADP(+) + phosphate in the intracellular. L-Aspartate-4-semialdehyde:NADP+ oxidoreductase (phosphorylating) (EC 1.2.1.11), encoded by ECB_03285 or MetaCyc_GCQD_3519_MONOMER.
- H(+) + NADH(2-) + L-aspartate 4-semialdehyde ⇌ L-homoserine zwitterion + NAD(+) in the intracellular. L-Homoserine:NAD+ oxidoreductase (EC 1.1.1.3), encoded by ECB_00002 or ECB_03826.
- H(+) + L-aspartate 4-semialdehyde + NADPH ⇌ L-homoserine zwitterion + NADP(+) in the intracellular. L-homoserine:NADP+ oxidoreductase (EC 1.1.1.3), encoded by ECB_00002 or ECB_03826 or MetaCyc_GCQD_4075_MONOMER or MetaCyc_GCQD_181_MONOMER.
- H(+) + NADPH + (S)-2,3-dihydrodipicolinate ⇌ (S)-2,3,4,5-tetrahydrodipicolinate(2-) + NADP(+) in the intracellular. 2,3,4,5-Tetrahydrodipicolinate:NADP+ oxidoreductase (EC 1.3.1.26), encoded by ECB_00035 or MetaCyc_GCQD_213_MONOMER.
- H(+) + NADH(2-) + (S)-2,3-dihydrodipicolinate ⇌ (S)-2,3,4,5-tetrahydrodipicolinate(2-) + NAD(+) in the intracellular. 2,3,4,5-Tetrahydrodipicolinate:NAD+ oxidoreductase (EC 1.3.1.26), encoded by ECB_00035.
- H2O + (S)-2,3,4,5-tetrahydrodipicolinate(2-) + succinyl-CoA(5-) ⇌ CoA + L-2-succinylamino-6-oxoheptanedioate(3-) in the intracellular. Succinyl-CoA:2,3,4,5-tetrahydropyridine-2,6-dicarboxylate N-succinyltransferase (EC 2.3.1.117), encoded by ECB_00164.
- L-2-succinylamino-6-oxoheptanedioate(3-) + L-glutamate ⇌ N-(3-carboxylatopropionyl)-LL-2,6-diaminopimelate(2-) + 2-oxoglutarate in the intracellular. N-Succinyl-L-2,6-diaminoheptanedioate:2-oxoglutarate amino-transferase (EC 2.6.1.17), encoded by ECB_03210 or MetaCyc_GCQD_3445_MONOMER.
- succinate(2-) + (2S,6S)-2,6-diaminopimelic acid dizwitterion ⇌ N-(3-carboxylatopropionyl)-LL-2,6-diaminopimelate(2-) + H2O in the intracellular. N-Succinyl-LL-2,6-diaminoheptanedioate amidohydrolase (EC 3.5.1.18), encoded by ECB_02363 or MetaCyc_GCQD_2577_MONOMER.
- pyruvate + L-aspartate 4-semialdehyde ⇌ H(+) + H2O + (4S)-4-hydroxy-2,3,4,5-tetrahydro-(2S)-dipicolinate in the intracellular. L-aspartate-4-semialdehyde hydro-lyase [adding pyruvate and cyclizing; (2S,4S)-4-hydroxy-2,3,4,5-tetrahydrodipicolinate-forming] (EC 4.3.3.-, 4.3.3.7), encoded by ECB_02370 or MetaCyc_GCQD_2584_MONOMER.
- H(+) + UDP-N-acetylmuramoyl-L-alanyl-D-glutamyl-6-carboxy-L-lysyl-D-alanyl-D-alanine + ADP + phosphate ⇌ UDP-N-acetylmuramoyl-L-alanyl-D-gamma-glutamyl-meso-2,6-diaminoheptanedioate(4-) + ATP + D-alanyl-D-alanine in the intracellular. UDP-N-acetylmuramoyl-L-alanyl-D-glutamyl-meso-2,6-diaminoheptanedioate:D-alanyl-D-alanine ligase(ADP-forming) (EC 6.3.2.10, 6.3.2.15), encoded by ECB_00087 or MetaCyc_GCQD_265_MONOMER.
- H(+) + UDP-N-acetylmuramoyl-L-alanyl-D-gamma-glutamyl-meso-2,6-diaminoheptanedioate(4-) + ADP + phosphate ⇌ ATP + meso-2,6-diaminopimelic acid dizwitterion + UDP-N-acetylmuramoyl-L-alanyl-D-glutamate(4-) in the intracellular. UDP-N-acetylmuramoyl-L-alanyl-D-glutamate:(L)-meso-2,6-diaminoheptanedioate gamma-ligase (ADP-forming) (EC 6.3.2.13), encoded by ECB_00086 or MetaCyc_GCQD_264_MONOMER.
- (2S,6S)-2,6-diaminopimelic acid dizwitterion ⇌ meso-2,6-diaminopimelic acid dizwitterion in the intracellular. LL-2,6-Diaminoheptanedioate 2-epimerase (EC 5.1.1.7), encoded by ECB_03685 or MetaCyc_GCQD_3929_MONOMER.
- H(+) + meso-2,6-diaminopimelic acid dizwitterion ⇌ CO(2) + L-lysinium(1+) in the intracellular. meso-2,6-diaminoheptanedioate carboxy-lyase (L-lysine-forming) (EC 4.1.1.20), encoded by ECB_02686 or MetaCyc_GCQD_2909_MONOMER.
- H2O + but-1-ene-1,2,4-tricarboxylate ⇌ (2R)-homocitrate in the intracellular. 2-Hydroxybutane-1,2,4-tricarboxylate hydro-lyase (EC 4.2.1.114, 4.2.1.36, 4.2.1.79), encoded by ECB_00724 or ECB_01253.

Genes: ECB_00002, ECB_03826, ECB_03896, MetaCyc_GCQD_181_MONOMER, MetaCyc_GCQD_4075_MONOMER, MetaCyc_GCQD_4157_MONOMER, ECB_03285, MetaCyc_GCQD_3519_MONOMER, ECB_00087, MetaCyc_GCQD_265_MONOMER, ECB_02370, MetaCyc_GCQD_2584_MONOMER, ECB_00035, MetaCyc_GCQD_213_MONOMER, ECB_00164, ECB_03210, MetaCyc_GCQD_3445_MONOMER, ECB_02363, MetaCyc_GCQD_2577_MONOMER, ECB_03685, MetaCyc_GCQD_3929_MONOMER, ECB_02686, MetaCyc_GCQD_2909_MONOMER, ECB_00086, MetaCyc_GCQD_264_MONOMER, ECB_00724, ECB_01253